AGORA2 Escherichia coli KTE35, a genome-scale metabolic model of Escherichia coli KTE35: subsystems with one or two reactions

Zeatin biosynthesis
1. 2-Isopentenyl-diphosphate:ATP delta2-isopentenyltransferase
   ATP + Dimethylallyl diphosphate + H+ <-> Isopentenyladenosine-5-triphosphate + Diphosphate  (cytosol)
   Genes: WC3_RS04105 or WP_000764731.1
2. 2-Isopentenyl-diphosphate:ADP delta2-isopentenyltransferase
   ADP + Dimethylallyl diphosphate + H+ <-> Isopnetenyladenosine-5-diphosphate + Diphosphate  (cytosol)
   Genes: WP_000764731.1 or WC3_RS04105

Toluene degradation
1. (3S)-3-Hydroxyacyl-CoA:NAD+ oxidoreductase
   (Hydroxymethylphenyl)succinyl-CoA + NAD+ <-> Benzoylsuccinyl-CoA + H+ + NADH  (cytosol)
   Genes: WC3_RS00570 or WC3_RS08335
2. 4-Carboxymethyl-4-methylbut-2-en-1,4-olide methylmutase
   4-Methylmuconolactone <-> 3-Methylmuconolactone  (cytosol)
   Genes: WP_001295318.1

Carbon fixation pathways in prokaryotes
1. 3-Hydroxypropionyl-CoA hydro-lyase
   3-hydroxypropanoyl-CoA(4-) <-> H2O + acryloyl-CoA(4-)  (cytosol)
   Genes: (WC3_RS08335 or WC3_RS00570) or (WP_016230998.1 or WC3_RS13250)

Glycine, serine and threonine metabolism
1. 2-Aminobut-2-enoate aminohydrolase (spontaneous)
   2-Aminobut-2-enoate + H2O <-> 2-Oxobutanoate + Ammonium  (cytosol)
   Genes: WC3_RS12630

Ether lipid metabolism
1. Acyl-CoA:1-O-alk-1-enyl-glycero-3-phosphocholine 2-O-acyltransferase
   Acyl coenzyme A + 1-Alkenylglycerophosphocholine <-> Choline plasmalogen + CoA + H+  (cytosol)
   Genes: WP_001213802.1

Atrazine degradation
1. biuret amidohydrolase
   Biuret + H2O <-> Allophanate + Ammonium  (cytosol)
   Genes: WC3_RS03615 or WP_000114984.1
2. Biuret amidohydrolase
   Biuret + H2O + H+ <-> CO2 + Ammonium + Urea  (cytosol)
   Genes: WC3_RS03615 or WP_000114984.1

Transport, extracellular
1. Benzamide diffusion extracellular to periplasm
   Benzamide [extracellular space] <-> Benzamide [periplasm]

C5-branched dibasic acid metabolism
1. (3S)-citryl-CoA oxaloacetate-lyase (acetyl-CoA-forming)
   (3S)-Citryl-CoA <-> Acetyl-CoA + H+ + Oxaloacetate  (cytosol)
   Genes: WC3_RS10590

Oxidative phosphorylation
1. Cytochrome c peroxidase, EC 1.11.1.5
   2 Ferrocytochrome C + Hydrogen peroxide + 2 H+ -> 2 Ferricytochrome c + 2 H2O  (cytosol)
   Genes: WP_000784827.1
2. Inorganic Diphosphatase, EC 3.6.1.1
   H2O + Diphosphate -> H+ + 2 phosphate  (cytosol)
   Genes: WC3_RS22270 or WP_001691111.1

Biosynthesis of siderophore group nonribosomal peptides
1. isochorismatase, EC 3.3.2.1
   H2O + Isochorismate -> 2,3-Dihydro-2,3-dihydroxybenzoate + Pyruvate  (cytosol)
   Genes: WC3_RS18960 or WP_000891621.1
2. 2,3-dihydro-2,3-dihydroxybenzoate dehydrogenase, EC 1.3.1.28
   2,3-Dihydro-2,3-dihydroxybenzoate + NAD+ <-> 2,3-Dihydroxybenzoate + H+ + NADH  (cytosol)
   Genes: WC3_RS18955

Nicotine degradation
1. 2,3-Dimethylmalate pyruvate-lyase
   2,3-Dimethylmalate <-> Propionate + Pyruvate  (cytosol)
   Genes: WP_000639996.1

Diterpenoid biosynthesis
1. (Gibberellin-9),2-oxoglutarate:oxygen oxidoreductase (3beta-hydroxylating)
   2-Oxoglutarate + Gibberellin A9 + O2 <-> CO2 + Gibberellin A4 + Succinate  (cytosol)
   Genes: WP_000004027.1
2. (Gibberellin-20),2-oxoglutarate:oxygen oxidoreductase (3beta-hydroxylating)
   2-Oxoglutarate + Gibberellin 20 + O2 -> CO2 + Gibberellin 1 + Succinate  (cytosol)
   Genes: WP_000004027.1

Heparan sulfate degradation
1. B-galactosidase (Lactulose)
   H2O + Lactulose -> D-Fructose + D-Galactose  (cytosol)
   Genes: 1169320.3.781_12.peg

tRNA Charging
1. glutamyl-tRNA reductase, EC 1.2.1.70
   L-Glutamyl-tRNA(Glu) + H+ + NADPH -> L-Glutamate 1-semialdehyde + NADP+ + tRNA (Glu)  (cytosol)
   Genes: WP_001299679.1 or WC3_RS11040
2. Glutamyl-tRNA synthetase, EC 6.1.1.17
   ATP + L-glutamate + tRNA (Glu) -> AMP + L-Glutamyl-tRNA(Glu) + Diphosphate  (cytosol)
   Genes: WC3_RS08125

Glycosphingolipid metabolism
1. Beta-Galactosidase, EC 3.2.1.23
   gibberellin A1(1-) + H2O -> GA2 + D-Galactose  (cytosol)
   Genes: WC3_RS19960 or WP_000177906.1

Arachidonic acid metabolism
1. Glutathione Peroxidase, EC 1.11.1.9
   5(S)-HPETE(1-) + 2 Reduced glutathione -> 5(S)-HETE + Oxidized glutathione + H2O  (cytosol)
   Genes: WP_001154168.1 or WC3_RS13945

Bile acid synthesis
1. Propanoyl Coenzyme A C-Acyltransferase cytosolic
   3a,7a-Dihydroxy-5b-24-oxocholestanoyl-CoA + CoA -> chenodeoxycholoyl coenzyme a + Propanoyl-CoA  (cytosol)
   Genes: WC3_RS19970 or WP_001335915.1
2. Alcohol Dehydrogenase Bile Acid Biosynthesis
   NAD+ + 5beta-cholestane-3alpha,7alpha,26-triol <-> H+ + NADH + 3alpha,7alpha-dihydroxy-5beta-cholestan-26-al  (cytosol)
   Genes: WC3_RS15310 or WC3_RS01930 or WP_000737348.1 or WC3_RS20050 or WP_000741518.1 or WC3_RS11185 or WP_001058802.1 or WC3_RS22100

Taurine and hypotaurine metabolism
1. 3-Sulfoalanine Carboxy-Lyase, EC 4.1.1.15, 4.1.1.29
   L-cysteate(1-) + H+ -> CO2 + Taurine  (cytosol)
   Genes: WP_000978651.1 or WP_001295380.1
2. L-arginine:taurine amidinotransferase
   L-arginine + Taurine <-> Ornithine + Taurocyamine  (cytosol)
   Genes: WC3_RS09135 or WC3_RS00305 or WC3_RS07800 or WC3_RS21355

Histone phosphorylation
1. [Protein]-L-serine epimerase
   Protein serine <-> [Protein]-D-serine  (cytosol)
   Genes: WC3_RS00005 or WP_000201820.1
2. ATP:protein-L-histidine N(pi)-phosphotransferase
   ATP + Protein histidine -> ADP + H+ + Protein N-pros-phosphohistidine  (cytosol)
   Genes: WP_000095707.1 or WC3_RS18300 or WC3_RS04395

Limonene and pinene degradation
1. cis-2-Methyl-5-isopropylhexa-2,5-dienal dehydrogenase
   cis-2-Methyl-5-isopropylhexa-2,5-dienal + H2O + NAD+ <-> cis-2-Methyl-5-isopropylhexa-2,5-dienoic acid + 2 H+ + NADH  (cytosol)
   Genes: WC3_RS02890 or WP_000799956.1
2. trans-2-Methyl-5-isopropylhexa-2,5-dienal dehydrogenase
   H2O + NAD+ + trans-2-Methyl-5-isopropylhexa-2,5-dienal <-> 2 H+ + NADH + trans-2-Methyl-5-isopropylhexa-2,5-dienoic acid  (cytosol)
   Genes: WC3_RS02890 or WP_000799956.1

Naphthalene degradation
1. Spore photoproduct lyase (EC 4.1.99.-)
   2-Methylnaphthalene + Fumarate -> Naphthyl-2-methyl-succinic acid  (cytosol)
   Genes: WP_016231202.1
2. Acetyl-CoA:acetoacetyl-CoA transferase, alpha subunit (EC 2.8.3.8), EC 2.8.3.-
   Naphthyl-2-methyl-succinic acid + Succinyl-CoA <-> Naphthyl-2-methyl-succinyl-CoA + Succinate  (cytosol)
   Genes: WC3_RS17920 and WC3_RS17925

D-Arginine and D-ornithine metabolism
1. Ornithine racemase
   Ornithine <-> D-ornithinium(1+)  (cytosol)
   Genes: WC3_RS00570 or WC3_RS08335

Cyanoamino acid metabolism
1. (Z)-phenylacetaldehyde-oxime hydro-lyase
   (Z)-Phenylacetaldehyde oxime <-> Benzyl cyanide + H2O  (cytosol)
   Genes: WC3_RS23290 or WC3_RS10930

CoA catabolism
1. (R)-Pantetheine Amidohydrolase, EC 3.5.1.92
   H2O + pantetheine -> cysteaminium + (R)-Pantothenate  (cytosol)
   Genes: WP_000368506.1 or WC3_RS13795
2. ATP:Pantothenate 4-Phosphotransferase, EC 2.7.1.33
   N-[(R)-pantothenoyl]-L-cysteinate + ATP <-> N-((R)-4-Phosphopantothenoyl)-L-cysteine + ADP + H+  (cytosol)
   Genes: WC3_RS17160

Lipoate metabolism
1. RE1944, EC 2.3.1.65
   ATP + Lipoate <-> lipoyl-AMP(1-) + Diphosphate  (cytosol)
   Genes: WC3_RS21485 or WC3_RS21480

Carbon fixation in photosynthetic organisms
1. Sedoheptulose 1,7-bisphosphate 1-phosphohydrolase
   H2O + Sedoheptulose 1,7-bisphosphate -> phosphate + Sedoheptulose 7-phosphate  (cytosol)
   Genes: WC3_RS12005

Isoquinoline alkaloid biosynthesis
1. S-Adenosyl-L-methionine:unsaturated-phospholipid methyltransferase
   S-Adenosyl-L-methionine + Phospholipid olefinic fatty acid <-> S-Adenosyl-L-homocysteine + H+ + Phospholipid methylene fatty acid  (cytosol)
   Genes: WC3_RS00625

Selenoamino acid metabolism
1. Se-Adenosylselenohomocysteine Hydrolase, EC 3.3.1.1
   H2O + Se-Adenosylselenohomocysteine -> Adenosine + Selenohomocysteine  (cytosol)
   Genes: WP_000891621.1
2. Selenophosphate Synthase, EC 2.7.9.3
   ATP + H2O + Selenide -> AMP + phosphate + Selenophosphate  (cytosol)
   Genes: WC3_RS13690 or (WP_001301291.1 or WP_000371928.1)